Faecalibacterium prausnitzii A2 165 (maitevs/proyecto_redes): Peptidoglycan Metabolism
Organism: Faecalibacterium prausnitzii
4 reactions and 4 genes.
The model file names no subsystems; reactions are grouped by the subsystem or pathway that their identifiers have in BiGG, VMH, KEGG or MetaCyc, so a group may be only a fragment of its pathway.

- ATP-energy + Ammonium + Undecaprenyl-diphospho-N-acetylmuramoyl-(N-acetylglucosamine)-L-alanyl-D-glutamyl-L-lysyl-D-alanyl-D-alanine => ADP + Proton + Hydrogenphosphate + Undecaprenyl-diphospho-N-acetylmuramoyl-(N-acetylglucosamine)-L-alanyl-D-glutaminyl-L-lysyl-D-alanyl-D-alanine in the cytosol. Glutamine synthetase (uaaAgld) (EC 6.3.1.2), encoded by g_1372_peg_504.
- Undecaprenyl phosphate + UDP-N-acetylmuramoyl-L-alanyl-gamma-D-glutamyl-L-lysyl-D-alanyl-D-alanine => Undecaprenyl-diphospho-N-acetylmuramoyl-L-alanyl-gamma-D-glutamyl-L-lysyl-D-alanyl-D-alanine + UMP in the cytosol. Phospho-N-acetylmuramoyl-pentapeptide-transferase (gamma-glutamate) (EC 2.7.8.13), encoded by g_1372_peg_2258 or g_1372_peg_2508.
- UDP-N-acetyl-alpha-D-glucosamine(2-) + Undecaprenyl-diphospho-N-acetylmuramoyl-L-alanyl-gamma-D-glutamyl-L-lysyl-D-alanyl-D-alanine => Proton + Undecaprenyl-diphospho-N-acetylmuramoyl-(N-acetylglucosamine)-L-alanyl-gamma-D-glutamyl-L-lysyl-D-alanyl-D-alanine + UDP in the cytosol. UDP-N-acetylglucosamine-N-acetylmuramyl-(pentapeptide)pyrophosphoryl-undecaprenol N-acetylglucosamine transferase (EC 2.4.1.227), encoded by g_1372_peg_2119.
- ATP-energy + Ammonium + Undecaprenyl-diphospho-N-acetylmuramoyl-(N-acetylglucosamine)-L-alanyl-gamma-D-glutamyl-L-lysyl-D-alanyl-D-alanine => ADP + Proton + Hydrogenphosphate + Undecaprenyl-diphospho-N-acetylmuramoyl-(N-acetylglucosamine)-L-alanyl-D-isoglutaminyl-L-lysyl-D-alanyl-D-alanine in the cytosol. Glutamine synthetase (uaaGgla) (EC 6.3.1.2, 6.3.5.-), encoded by g_1372_peg_504.

Genes: g_1372_peg_504, g_1372_peg_2258, g_1372_peg_2508, g_1372_peg_2119